One subsystem of allOutput (diCenzo-GC/S_meliloti_pSymA_swapping), a genome-scale metabolic model of an organism or community that the file does not name: 7 reactions and 11 genes.
The model file names no subsystems; reactions are grouped by the subsystem or pathway that their identifiers have in BiGG, VMH, KEGG or MetaCyc, so a group may be only a fragment of its pathway.

- H+ + (CH3)3NO <=> Formaldehyde + (CH3)2NH in the cytosol. Trimethylamine-N-oxide formaldehyde-lyase (EC 4.1.2.32), encoded by Annotated_BL225C.CDS.10346.
- GSH + Formaldehyde <=> S-(Hydroxymethyl)glutathione in the cytosol. S-(hydroxymethyl)glutathione synthase (EC 4.4.1.22), encoded by Annotated_BL225C.CDS.13186.
- NAD + S-(Hydroxymethyl)glutathione <=> NADH + H+ + S-Formylglutathione in the cytosol. S-(hydroxymethyl)glutathione dehydrogenase (EC 1.-.-.-, 1.1.1.284), encoded by Annotated_BL225C.CDS.13203 or Annotated_BL225C.CDS.8160.
- H2O + S-Formylglutathione <=> GSH + H+ + Formate in the cytosol. S-Formylglutathione hydrolase (EC 3.1.2.12), encoded by Annotated_BL225C.CDS.13202 or Annotated_BL225C.CDS.8157.
- H2O + (CH3)3N + Electron-transferring flavoprotein <=> Formaldehyde + (CH3)2NH + Reduced electron-transferring flavoprotein in the cytosol. Trimethylamine dehydrogenase (EC 1.5.8.2), encoded by Annotated_BL225C.CDS.11076.
- H2O + D-fructose-1,6-bisphosphate => H+ + Phosphate + D-fructose-6-phosphate in the cytosol. D-Fructose-1,6-bisphosphate 1-phosphohydrolase (EC 3.1.3.11), encoded by Annotated_BL225C.CDS.13177 or unknown gene.
- D-fructose-1,6-bisphosphate <=> Glycerone-phosphate + Glyceraldehyde3-phosphate in the cytosol. D-Fructose-1,6-bisphosphate D-glyceraldehyde-3-phosphate-lyase (EC 4.1.2.13), encoded by (Annotated_BL225C.CDS.12532 or Annotated_BL225C.CDS.13180) or Annotated_BL225C.CDS.9731.

Genes: Annotated_BL225C.CDS.13202, Annotated_BL225C.CDS.8157, Annotated_BL225C.CDS.10346, Annotated_BL225C.CDS.13186, Annotated_BL225C.CDS.13203, Annotated_BL225C.CDS.8160, Annotated_BL225C.CDS.11076, Annotated_BL225C.CDS.13177, Annotated_BL225C.CDS.12532, Annotated_BL225C.CDS.13180, Annotated_BL225C.CDS.9731

Subsystem: Methane metabolism